Fluoroquinolone-degrading microbial community (Dengtongchu/Community_gsmm): L-idonate degradation
Organism: an organism or community that the file does not name
4 reactions and 1 gene.
The model file names no subsystems; reactions are grouped by the subsystem or pathway that their identifiers have in BiGG, VMH, KEGG or MetaCyc, so a group may be only a fragment of its pathway.

reaction | equation | compartment | EC | gene rule | PMID
5-dehydro-D-gluconate reductase | 5-Dehydro-D-gluconate + H+ + NADPH => D-Gluconate + NADP+ | cytosol | 1.1.1.69 | G_MEX5218809_1 | -
L-idonate 5-dehydrogenase | 5-Dehydro-D-gluconate + H+ + NADH <=> L-Idonate + NAD+ | cytosol | 1.1.1.264, 1.1.1.366 | - | -
5-dehydro-D-gluconate reductase | 5-Dehydro-D-gluconate + H+ + NADPH => D-Gluconate + NADP+ | cytosol | 1.1.1.69 | - | -
L-idonate 5-dehydrogenase | 5-Dehydro-D-gluconate + H+ + NADH <=> L-Idonate + NAD+ | cytosol | 1.1.1.264, 1.1.1.366 | - | -